output_pathwaytools_UTI89 (PaulineGHG/aucomana): pentose phosphate pathway (non-oxidative branch)
Organism: an organism or community that the file does not name
5 reactions and 8 genes.

1. transketolase II
   D-sedoheptulose 7-phosphate + D-glyceraldehyde 3-phosphate <=> D-ribose 5-phosphate + D-xylulose 5-phosphate  (cytosol)
   Genes: (UTI89_C4400) or (UTI89_C3323) or (UTI89_C2789)

2. ribose-5-phosphate isomerase, constitutive
   D-ribose 5-phosphate <=> D-ribulose 5-phosphate  (cytosol)
   Genes: (UTI89_C4685) or (UTI89_C3300)

3. D-ribulose-5-phosphate 3-epimerase
   D-ribulose 5-phosphate <=> D-xylulose 5-phosphate  (cytosol)
   Genes: UTI89_C3884

4. transketolase II
   D-erythrose 4-phosphate + D-xylulose 5-phosphate <=> β-D-fructofuranose 6-phosphate + D-glyceraldehyde 3-phosphate  (cytosol)
   Genes: (UTI89_C4400) or (UTI89_C3323) or (UTI89_C2789)

5. transaldolase B
   D-sedoheptulose 7-phosphate + D-glyceraldehyde 3-phosphate <=> β-D-fructofuranose 6-phosphate + D-erythrose 4-phosphate  (cytosol)
   Genes: (UTI89_C0009) or (UTI89_C2788)

Genes: UTI89_C4400, UTI89_C3323, UTI89_C2789, UTI89_C4685, UTI89_C3300, UTI89_C3884, UTI89_C0009, UTI89_C2788